# Microbial metabolism in diverse environments - Tessaracoccus sp. T2.5-30 (part 2 of 2)
KEGG pathway tez01120
Organism: Tessaracoccus sp. T2.5-30 (Prokaryotes > Bacteria > Actinomycetota > Tessaracoccus)
Derived from the reference map by orthology, which does not show that the pathway is active here.

[Further reactions]
* (Z)-But-2-ene-1,2,3-tricarboxylate <=> (2S,3R)-3-Hydroxybutane-1,2,3-tricarboxylate. (2S,3R)-3-Hydroxybutane-1,2,3-tricarboxylate <=> (Z)-But-2-ene-1,2,3-tricarboxylate + H2O (R04425, EC 4.2.1.99). Catalysed by aconitate hydratase A / 2-methylisocitrate dehydratase: acnA.
* Succinate <=> Succinyl-CoA. Succinyl-CoA + Acetate <=> Acetyl-CoA + Succinate (R10343, EC 2.8.3.18). Catalysed by succinyl-CoA:acetate CoA-transferase: BKM78_10365.
* (S)-Malate <=> Glyoxylate. (S)-Malate + CoA <=> Acetyl-CoA + H2O + Glyoxylate (R00472, EC 2.3.3.9). Catalysed by malate synthase: BKM78_05665.
* Pyruvate <=> Phosphoenolpyruvate. ATP + Pyruvate <=> ADP + Phosphoenolpyruvate (R00200, EC 2.7.1.40). Catalysed by pyruvate kinase: BKM78_13010.
* Pyruvate <=> Acetyl-CoA. Pyruvate + CoA + NAD+ <=> Acetyl-CoA + CO2 + NADH + H+ (R00209, EC 1.2.1.104). Catalysed by pyruvate dehydrogenase E1 component: BKM78_07690, BKM78_14780; dihydrolipoyl dehydrogenase: BKM78_00575, BKM78_05445, BKM78_12595; pyruvate dehydrogenase E2 component (dihydrolipoyllysine-residue acetyltransferase): BKM78_05450, BKM78_12590.
* Pyruvate <=> Acetyl-CoA. Acetyl-CoA + Formate <=> CoA + Pyruvate (R00212, EC 2.3.1.54). Catalysed by formate C-acetyltransferase: BKM78_12105.
* Succinate semialdehyde <=> Succinate. Succinate semialdehyde + NAD+ + H2O <=> Succinate + NADH + H+ (R00713, EC 1.2.1.16). Catalysed by succinate-semialdehyde dehydrogenase / glutarate-semialdehyde dehydrogenase: BKM78_10590.
* Succinate semialdehyde <=> Succinate. Succinate semialdehyde + NADP+ + H2O <=> Succinate + NADPH + H+ (R00714, EC 1.2.1.16, 1.2.1.79). Catalysed by succinate-semialdehyde dehydrogenase / glutarate-semialdehyde dehydrogenase: BKM78_10590.
* Oxaloacetate <=> Phosphoenolpyruvate. GTP + Oxaloacetate <=> GDP + Phosphoenolpyruvate + CO2 (R00431, EC 4.1.1.32). Catalysed by phosphoenolpyruvate carboxykinase (GTP): BKM78_10070, BKM78_10580.
* Oxaloacetate <=> Phosphoenolpyruvate. ITP + Oxaloacetate <=> IDP + Phosphoenolpyruvate + CO2 (R00726, EC 4.1.1.32). Catalysed by phosphoenolpyruvate carboxykinase (GTP): BKM78_10070, BKM78_10580.
* L-Glutamate <=> L-Glutamine. 2 L-Glutamate + NADP+ <=> L-Glutamine + 2-Oxoglutarate + NADPH + H+ (R00114, EC 1.4.1.13). Catalysed by glutamate synthase (NADPH) large chain: BKM78_01095; glutamate synthase (NADPH) small chain: gltD.
* 2-Oxoglutarate <=> Succinyl-CoA. 2-Oxoglutarate + CoA + NAD+ <=> Succinyl-CoA + CO2 + NADH + H+ (R08549, EC 1.2.1.105). Catalysed by dihydrolipoyl dehydrogenase: BKM78_00575, BKM78_05445, BKM78_12595; multifunctional 2-oxoglutarate metabolism enzyme: kgd (BKM78_01450).
* L-Glutamate <=> L-Glutamyl-tRNA(Glu). tRNA(Glu) + L-Glutamate + ATP <=> L-Glutamyl-tRNA(Glu) + Diphosphate + AMP (R05578, EC 6.1.1.17). Catalysed by glutamyl-tRNA synthetase: BKM78_02385, BKM78_12070.
* L-Glutamyl-tRNA(Glu) <=> (S)-4-Amino-5-oxopentanoate. L-Glutamyl-tRNA(Glu) + NADPH + H+ <=> (S)-4-Amino-5-oxopentanoate + tRNA(Glu) + NADP+ (R04109, EC 1.2.1.70). Catalysed by glutamyl-tRNA reductase: BKM78_13685.
* (S)-4-Amino-5-oxopentanoate <=> 5-Aminolevulinate. 5-Aminolevulinate <=> (S)-4-Amino-5-oxopentanoate (R02272, EC 5.4.3.8). Catalysed by glutamate-1-semialdehyde 2,1-aminomutase: BKM78_13710.
* 5-Aminolevulinate <=> Porphobilinogen. 2 5-Aminolevulinate <=> Porphobilinogen + 2 H2O (R00036, EC 4.2.1.24). Catalysed by porphobilinogen synthase: BKM78_13705.
* Porphobilinogen <=> Hydroxymethylbilane. 4 Porphobilinogen + H2O <=> Hydroxymethylbilane + 4 Ammonia (R00084, EC 2.5.1.61). Catalysed by hydroxymethylbilane synthase: BKM78_13700, BKM78_13715.
* Hydroxymethylbilane <=> Uroporphyrinogen III. Hydroxymethylbilane <=> Uroporphyrinogen III + H2O (R03165, EC 4.2.1.75). Catalysed by uroporphyrinogen-III synthase: BKM78_05065; uroporphyrinogen III methyltransferase / synthase: BKM78_10975.
* Uroporphyrinogen III <=> Precorrin 2. 2 S-Adenosyl-L-methionine + Uroporphyrinogen III <=> 2 S-Adenosyl-L-homocysteine + Precorrin 2 (R03194, EC 2.1.1.107). Catalysed by uroporphyrin-III C-methyltransferase / precorrin-2 dehydrogenase / sirohydrochlorin ferrochelatase: BKM78_01580; uroporphyrin-III C-methyltransferase: BKM78_10390; uroporphyrinogen III methyltransferase / synthase: BKM78_10975.
* Precorrin 2 <=> Sirohydrochlorin. Precorrin 2 + NAD+ <=> Sirohydrochlorin + NADH + H+ (R03947, EC 1.3.1.76). Catalysed by uroporphyrin-III C-methyltransferase / precorrin-2 dehydrogenase / sirohydrochlorin ferrochelatase: BKM78_01580.
* Isocitrate <=> Glyoxylate. Isocitrate <=> Succinate + Glyoxylate (R00479, EC 4.1.3.1). Catalysed by isocitrate/methylisocitrate lyase: BKM78_05660.
* 3-Phospho-D-glycerate <=> 3-Phosphonooxypyruvate. 3-Phospho-D-glycerate + NAD+ <=> 3-Phosphonooxypyruvate + NADH + H+ (R01513, EC 1.1.1.95). Catalysed by D-3-phosphoglycerate dehydrogenase / 2-oxoglutarate reductase: BKM78_01520.
* Glycerone phosphate <=> Methylglyoxal. Glycerone phosphate <=> Methylglyoxal + Orthophosphate (R01016, EC 4.2.3.3). Catalysed by methylglyoxal synthase: BKM78_08540.
* D-Fructose 6-phosphate <=> D-Fructose 1,6-bisphosphate. Diphosphate + D-Fructose 6-phosphate <=> Orthophosphate + D-Fructose 1,6-bisphosphate (R00764, EC 2.7.1.90). Catalysed by diphosphate-dependent phosphofructokinase: BKM78_00450; ATP-dependent phosphofructokinase / diphosphate-dependent phosphofructokinase: BKM78_10280.
* D-Ribose 5-phosphate <=> 5-Phospho-alpha-D-ribose 1-diphosphate. ATP + D-Ribose 5-phosphate <=> AMP + 5-Phospho-alpha-D-ribose 1-diphosphate (R01049, EC 2.7.6.1). Catalysed by ribose-phosphate pyrophosphokinase: BKM78_04845, BKM78_08655.
* L-Serine <=> O-Acetyl-L-serine. L-Serine + Acetyl-CoA <=> O-Acetyl-L-serine + CoA (R00586, EC 2.3.1.30). Catalysed by serine O-acetyltransferase: BKM78_04515.
* L-Serine <=> 5,10-Methylenetetrahydromethanopterin. L-Serine + 5,6,7,8-Tetrahydromethanopterin <=> 5,10-Methylenetetrahydromethanopterin + Glycine + H2O (R09099, EC 2.1.2.1). Catalysed by glycine hydroxymethyltransferase: BKM78_05285.
* 2-Phospho-D-glycerate <=> 3-Phospho-D-glycerate (R01518, EC 5.4.2.11). Catalysed by 2,3-bisphosphoglycerate-dependent phosphoglycerate mutase: BKM78_05325; 2,3-bisphosphoglycerate-dependent phosphoglycerate mutase: BKM78_01585, BKM78_05950.
* alpha-D-Glucose 6-phosphate <=> beta-D-Fructose 6-phosphate (R02740, EC 5.3.1.9). Catalysed by glucose-6-phosphate isomerase: BKM78_10220.
* Maleylpyruvate <=> 3-Fumarylpyruvate (R03868, EC 5.2.1.4). Catalysed by maleylpyruvate isomerase: BKM78_13085.
* 2,3-Dihydroxytoluene <=> 2-Hydroxy-6-keto-2,4-heptadienoate. 2,3-Dihydroxytoluene + Oxygen <=> 2-Hydroxy-6-keto-2,4-heptadienoate (R04089, EC 1.13.11.2). Catalysed by catechol 2,3-dioxygenase: BKM78_09100.
* D-Gluconic acid <=> 6-Phospho-D-gluconate. ATP + D-Gluconic acid <=> ADP + 6-Phospho-D-gluconate (R01737, EC 2.7.1.12). Catalysed by gluconokinase: BKM78_09510.
* L-Aspartate 4-semialdehyde <=> (2S,4S)-4-Hydroxy-2,3,4,5-tetrahydrodipicolinate. L-Aspartate 4-semialdehyde + Pyruvate <=> (2S,4S)-4-Hydroxy-2,3,4,5-tetrahydrodipicolinate + H2O (R10147, EC 4.3.3.7). Catalysed by 4-hydroxy-tetrahydrodipicolinate synthase: BKM78_04355, BKM78_09970, BKM78_13835.
* Ammonia <=> L-Glutamine. ATP + L-Glutamate + Ammonia <=> ADP + Orthophosphate + L-Glutamine (R00253, EC 6.3.1.2). Catalysed by glutamine synthetase: BKM78_12455, BKM78_12490.
* Acrylic acid <=> Acrylamide. Acrylic acid + Ammonia <=> Acrylamide + H2O (R05551, EC 3.5.1.4). Catalysed by amidase: BKM78_14315.
* O-Succinyl-L-homoserine + Hydrogen sulfide <=> L-Homocysteine + Succinate (R01288, EC 2.5.1.48). Catalysed by cystathionine gamma-synthase: BKM78_05260.
* Hydrogen sulfide <=> Polysulfide. n Hydrogen sulfide + n Quinone <=> Polysulfide + n Hydroquinone (R10152, EC 1.8.5.4). Catalysed by sulfide:quinone oxidoreductase: BKM78_00655, BKM78_08460.
* Thiosulfate <=> Sulfite. Thiosulfate + Cyanide ion <=> Sulfite + Thiocyanate (R01931, EC 2.8.1.1). Catalysed by thiosulfate/3-mercaptopyruvate sulfurtransferase: BKM78_01830; thiosulfate sulfurtransferase: BKM78_05615.
* Carbamoyl phosphate <=> Ammonia + CO2. ATP + Ammonia + HCO3- <=> ADP + Carbamoyl phosphate + H2O (R00150, EC 2.7.2.2). Catalysed by carbamate kinase: BKM78_07615.
* D-Glucose 1-phosphate <=> UDP-glucose. UTP + D-Glucose 1-phosphate <=> Diphosphate + UDP-glucose (R00289, EC 2.7.7.9). Catalysed by UTP--glucose-1-phosphate uridylyltransferase: BKM78_05035.
* UDP-glucose <=> UDP-glucuronate. UDP-glucose + H2O + 2 NAD+ <=> UDP-glucuronate + 2 NADH + 2 H+ (R00286, EC 1.1.1.22). Catalysed by UDPglucose 6-dehydrogenase: BKM78_10230.
* O-Phospho-L-serine <=> L-Serine. O-Phospho-L-serine + H2O <=> L-Serine + Orthophosphate (R00582, EC 3.1.3.3). Catalysed by phosphoserine phosphatase: BKM78_10375.
* Ethanol <=> Acetaldehyde. Ethanol + NADP+ <=> Acetaldehyde + NADPH + H+ (R00746, EC 1.1.1.2). Catalysed by alcohol dehydrogenase (NADP+): BKM78_08645.
* D-Fructose 1-phosphate <=> Glycerone phosphate. D-Fructose 1-phosphate <=> Glycerone phosphate + D-Glyceraldehyde (R02568, EC 4.1.2.13). Catalysed by fructose-bisphosphate aldolase, class I: BKM78_03065; fructose-bisphosphate aldolase, class II: BKM78_05620.
* alpha-D-Glucose <=> beta-D-Glucose (R01602, EC 5.1.3.3). Catalysed by aldose 1-epimerase: BKM78_01895.
* beta-D-Glucose <=> beta-D-Glucose 6-phosphate. ATP + beta-D-Glucose <=> ADP + beta-D-Glucose 6-phosphate (R01600, EC 2.7.1.2). Catalysed by glucokinase: BKM78_09975, BKM78_13840.
* alpha-D-Glucose <=> alpha-D-Glucose 6-phosphate. ATP + alpha-D-Glucose <=> ADP + alpha-D-Glucose 6-phosphate (R01786, EC 2.7.1.2). Catalysed by glucokinase: BKM78_09975, BKM78_13840.
* D-Glucose 1-phosphate <=> alpha-D-Glucose 6-phosphate (R00959, EC 5.4.2.2). Catalysed by phosphoglucomutase: BKM78_01280.
* Butanal <=> Butanoyl-CoA. Butanal + CoA + NAD+ <=> Butanoyl-CoA + NADH + H+ (R01172, EC 1.2.1.10). Catalysed by acetaldehyde dehydrogenase (acetylating): BKM78_13780.
* myo-Inositol <=> 2,4,6/3,5-Pentahydroxycyclohexanone. myo-Inositol + NAD+ <=> 2,4,6/3,5-Pentahydroxycyclohexanone + NADH + H+ (R01183, EC 1.1.1.18). Catalysed by myo-inositol 2-dehydrogenase / D-chiro-inositol 1-dehydrogenase: BKM78_07065, BKM78_08830, BKM78_09435, BKM78_09465.
* 2,4,6/3,5-Pentahydroxycyclohexanone <=> 3D-3,5/4-Trihydroxycyclohexane-1,2-dione. 2,4,6/3,5-Pentahydroxycyclohexanone <=> 3D-3,5/4-Trihydroxycyclohexane-1,2-dione + H2O (R02782, EC 4.2.1.44). Catalysed by inosose dehydratase: BKM78_07060, BKM78_07730, BKM78_09430, BKM78_09470.
* 3D-3,5/4-Trihydroxycyclohexane-1,2-dione <=> 5-Deoxy-D-glucuronate. 3D-3,5/4-Trihydroxycyclohexane-1,2-dione + H2O <=> 5-Deoxy-D-glucuronate (R08603, EC 3.7.1.22). Catalysed by 3D-(3,5/4)-trihydroxycyclohexane-1,2-dione acylhydrolase (decyclizing): BKM78_09405.
* 5-Deoxy-D-glucuronate <=> 2-Deoxy-5-keto-D-gluconic acid (R08503, EC 5.3.1.30). Catalysed by 5-deoxy-glucuronate isomerase: BKM78_09400.
* 2-Deoxy-5-keto-D-gluconic acid <=> 2-Deoxy-5-keto-D-gluconic acid 6-phosphate. 2-Deoxy-5-keto-D-gluconic acid + ATP <=> 2-Deoxy-5-keto-D-gluconic acid 6-phosphate + ADP (R05661, EC 2.7.1.92). Catalysed by 5-dehydro-2-deoxygluconokinase: BKM78_09395.
* Pyridoxamine <=> Pyridoxal. Pyridoxamine + H2O + Oxygen <=> Pyridoxal + Ammonia + Hydrogen peroxide (R01710, EC 1.4.3.5). Catalysed by pyridoxamine 5'-phosphate oxidase: BKM78_05975.
* Pyridoxine <=> Pyridoxal. Pyridoxine + Oxygen <=> Pyridoxal + Hydrogen peroxide (R01711, EC 1.4.3.5). Catalysed by pyridoxamine 5'-phosphate oxidase: BKM78_05975.
* L-Homoserine <=> O-Phospho-L-homoserine. ATP + L-Homoserine <=> ADP + O-Phospho-L-homoserine (R01771, EC 2.7.1.39). Catalysed by homoserine kinase: BKM78_01420.
* O-Phospho-L-homoserine <=> L-Threonine. O-Phospho-L-homoserine + H2O <=> L-Threonine + Orthophosphate (R01466, EC 4.2.3.1). Catalysed by threonine synthase: BKM78_06130.
* L-Threonine <=> Glycine. L-Threonine <=> Glycine + Acetaldehyde (R00751, EC 4.1.2.48). Catalysed by threonine aldolase: BKM78_12805.
* L-Homoserine <=> L-Aspartate 4-semialdehyde. L-Homoserine + NAD+ <=> L-Aspartate 4-semialdehyde + NADH + H+ (R01773, EC 1.1.1.3). Catalysed by homoserine dehydrogenase: BKM78_01425.
* L-Homoserine <=> L-Aspartate 4-semialdehyde. L-Homoserine + NADP+ <=> L-Aspartate 4-semialdehyde + NADPH + H+ (R01775, EC 1.1.1.3). Catalysed by homoserine dehydrogenase: BKM78_01425.
* L-Homoserine <=> O-Succinyl-L-homoserine. Succinyl-CoA + L-Homoserine <=> CoA + O-Succinyl-L-homoserine (R01777, EC 2.3.1.46). Catalysed by homoserine O-acetyltransferase/O-succinyltransferase: BKM78_00625.
* L-Rhamnose <=> L-Rhamnulose (R02437, EC 5.3.1.14). Catalysed by L-rhamnose isomerase / sugar isomerase: BKM78_04805.
* L-Rhamnulose <=> L-Rhamnulose 1-phosphate. ATP + L-Rhamnulose <=> ADP + L-Rhamnulose 1-phosphate (R03014, EC 2.7.1.5). Catalysed by rhamnulokinase: BKM78_05590.
* (S)-Lactate <=> Pyruvate. (S)-Lactate + NAD+ <=> Pyruvate + NADH + H+ (R00703, EC 1.1.1.27). Catalysed by L-lactate dehydrogenase: BKM78_06000.
* N-Succinyl-LL-2,6-diaminoheptanedioate <=> LL-2,6-Diaminoheptanedioate. N-Succinyl-LL-2,6-diaminoheptanedioate + H2O <=> Succinate + LL-2,6-Diaminoheptanedioate (R02734, EC 3.5.1.18). Catalysed by succinyl-diaminopimelate desuccinylase: BKM78_04390.
* LL-2,6-Diaminoheptanedioate <=> meso-2,6-Diaminoheptanedioate (R02735, EC 5.1.1.7). Catalysed by diaminopimelate epimerase: BKM78_01875.
* meso-2,6-Diaminoheptanedioate <=> L-Lysine. meso-2,6-Diaminoheptanedioate <=> L-Lysine + CO2 (R00451, EC 4.1.1.20). Catalysed by diaminopimelate decarboxylase: BKM78_01430.
* L-Fucose <=> L-Fuculose (R03163, EC 5.3.1.25, 5.3.1.3). Catalysed by L-fucose/D-arabinose isomerase: BKM78_05595.
* D-Allose 6-phosphate <=> D-Allulose 6-phosphate (R09030, EC 5.3.1.6). Catalysed by ribose 5-phosphate isomerase B: BKM78_03445, BKM78_11125.
* O-Phospho-L-serine <=> 3-Phosphonooxypyruvate. O-Phospho-L-serine + 2-Oxoglutarate <=> 3-Phosphonooxypyruvate + L-Glutamate (R04173, EC 2.6.1.52). Catalysed by phosphoserine aminotransferase: BKM78_05160.
* 2,3,4,5-Tetrahydrodipicolinate <=> (2S,4S)-4-Hydroxy-2,3,4,5-tetrahydrodipicolinate. 2,3,4,5-Tetrahydrodipicolinate + NAD+ + H2O <=> (2S,4S)-4-Hydroxy-2,3,4,5-tetrahydrodipicolinate + NADH + H+ (R04198, EC 1.17.1.8). Catalysed by 4-hydroxy-tetrahydrodipicolinate reductase: BKM78_13605.
* 2,3,4,5-Tetrahydrodipicolinate <=> (2S,4S)-4-Hydroxy-2,3,4,5-tetrahydrodipicolinate. 2,3,4,5-Tetrahydrodipicolinate + NADP+ + H2O <=> (2S,4S)-4-Hydroxy-2,3,4,5-tetrahydrodipicolinate + NADPH + H+ (R04199, EC 1.17.1.8). Catalysed by 4-hydroxy-tetrahydrodipicolinate reductase: BKM78_13605.
* 2,3,4,5-Tetrahydrodipicolinate <=> N-Succinyl-2-L-amino-6-oxoheptanedioate. Succinyl-CoA + 2,3,4,5-Tetrahydrodipicolinate + H2O <=> CoA + N-Succinyl-2-L-amino-6-oxoheptanedioate (R04365, EC 2.3.1.117). Catalysed by 2,3,4,5-tetrahydropyridine-2,6-dicarboxylate N-succinyltransferase: BKM78_04410.
* N-Succinyl-LL-2,6-diaminoheptanedioate <=> N-Succinyl-2-L-amino-6-oxoheptanedioate. N-Succinyl-LL-2,6-diaminoheptanedioate + 2-Oxoglutarate <=> N-Succinyl-2-L-amino-6-oxoheptanedioate + L-Glutamate (R04475, EC 2.6.1.17). Catalysed by acetylornithine/N-succinyldiaminopimelate aminotransferase: BKM78_02505.
* 3-Sulfocatechol <=> 2-Hydroxymuconate. 3-Sulfocatechol + Oxygen + H2O <=> 2-Hydroxymuconate + Sulfite (R07795, EC 1.13.11.2). Catalysed by catechol 2,3-dioxygenase: BKM78_09100.
* 3-Vinylcatechol <=> 2-Hydroxy-6-oxoocta-2,4,7-trienoate. 3-Vinylcatechol + Oxygen <=> 2-Hydroxy-6-oxoocta-2,4,7-trienoate (R05404, EC 1.13.11.2). Catalysed by catechol 2,3-dioxygenase: BKM78_09100.
* Phenylpropanoate <=> trans-Cinnamate. Phenylpropanoate + NAD+ <=> trans-Cinnamate + NADH + H+ (R02252, EC 1.3.1.31). Catalysed by 2-enoate reductase: BKM78_01835.
* Phenylpropanoate <=> cis-3-(Carboxy-ethyl)-3,5-cyclo-hexadiene-1,2-diol. Phenylpropanoate + Oxygen + NADH + H+ <=> cis-3-(Carboxy-ethyl)-3,5-cyclo-hexadiene-1,2-diol + NAD+ (R06782, EC 1.14.12.19). Catalysed by 3-phenylpropionate/trans-cinnamate dioxygenase ferredoxin component: BKM78_13285.
* 4-Chlorocatechol <=> 5-Chloro-2-hydroxymuconic semialdehyde. 4-Chlorocatechol + Oxygen <=> 5-Chloro-2-hydroxymuconic semialdehyde (R05406, EC 1.13.11.2). Catalysed by catechol 2,3-dioxygenase: BKM78_09100.
* 2-Phenylacetamide <=> Phenylacetic acid. 2-Phenylacetamide + H2O <=> Phenylacetic acid + Ammonia (R02540, EC 3.5.1.4). Catalysed by amidase: BKM78_14315.
* Benzamide <=> Benzoate. Benzamide + H2O <=> Benzoate + Ammonia (R05590, EC 3.5.1.4). Catalysed by amidase: BKM78_14315.
* L-Fucose <=> L-Fucono-1,5-lactone. L-Fucose + NAD+ <=> L-Fucono-1,5-lactone + NADH + H+ (R08926, EC 1.1.1.122). Catalysed by D-threo-aldose 1-dehydrogenase: BKM78_06675.
* 1D-chiro-Inositol <=> 1-Keto-D-chiro-inositol. 1D-chiro-Inositol + NAD+ <=> 1-Keto-D-chiro-inositol + NADH + H+ (R09951, EC 1.1.1.369). Catalysed by myo-inositol 2-dehydrogenase / D-chiro-inositol 1-dehydrogenase: BKM78_07065, BKM78_08830, BKM78_09435, BKM78_09465.
* Methanesulfonic acid <=> Sulfite. Methanesulfonic acid + Reduced FMN + Oxygen <=> FMN + Sulfite + H2O + Formaldehyde (R10206, EC 1.14.14.34, 1.14.14.5). Catalysed by FMN reductase: BKM78_08805.

[Other genes on the map]
* BKM78_05580: RbsD or FucU transport [K02431; EC 5.1.3.29]
* BKM78_11580: hypothetical protein [K02431; EC 5.1.3.29]

[Modules complete in this genome]
* Pentose phosphate pathway (Pentose phosphate cycle) (M00004)
* Pentose phosphate pathway, oxidative phase, glucose-6P => ribulose-5P (M00006)
* Pentose phosphate pathway, non-oxidative phase, fructose-6P => ribose-5P (M00007)
* Dissimilatory nitrate reduction, nitrate => ammonia (M00530)
* Phosphate acetyltransferase-acetate kinase pathway, acetyl-CoA => acetate (M00579)
* CAM (Crassulacean acid metabolism), dark (M00168)
* Reductive pentose phosphate cycle (Calvin cycle) (M00165)

[Related pathways]
* Glycolysis / Gluconeogenesis; Citrate cycle (TCA cycle); Pentose phosphate pathway; Fructose and mannose metabolism; Ascorbate and aldarate metabolism; Purine metabolism; Glycine, serine and threonine metabolism; Lysine biosynthesis; Lysine degradation; Tyrosine metabolism; Phenylalanine metabolism; Benzoate degradation; Inositol phosphate metabolism; Pyruvate metabolism; Xylene degradation; Glyoxylate and dicarboxylate metabolism; Styrene degradation; Methane metabolism; Carbon fixation by Calvin cycle; Other carbon fixation pathways; Vitamin B6 metabolism; Nicotinate and nicotinamide metabolism; Nitrogen metabolism; Sulfur metabolism
